Pathway: Protein export - Shewanella sp. Pdp11
KEGG pathway shep03060
Organism: Shewanella sp. Pdp11 (Prokaryotes > Bacteria > other Gammaproteobacteria > Shewanella)
The steps and any description are KEGG's general ones. This genome's genes are matched to them by orthology.
Only part of this genome's gene assignments is listed here.
Class: Genetic Information Processing > Folding, sorting and degradation

[Genes]
- ffs (AYJ58_10830): signal recognition particle 4.5S RNA [K01983]
- secY (AYJ58_01590): preprotein translocase subunit SecY [K03076]
- AYJ58_03645: signal recognition particle-docking protein FtsY [K03110]
- tatE (AYJ58_04940): sec-independent protein translocase protein TatA [K03116]
- yajC (AYJ58_16210): preprotein translocase subunit YajC [K03210]
